One subsystem of Path2Models BMID000000141209, a genome-scale metabolic model of Streptococcus gallolyticus (strain ATCC BAA-2069): 13 reactions and 10 genes.
The model assigns no subsystems; reactions are grouped by the KEGG pathway of their KEGG reaction, so a group may be only a fragment of its pathway. Arrows are two-way because the pipeline did not curate directions.

1. acetyl-CoA:acetoacetyl-CoA C-acetyltransferase (thioester-hydrolysing, carboxymethyl-forming), EC 2.3.3.10, 4.1.3.5
   H(+) + CoA + (3S)-3-hydroxy-3-methylglutaryl-CoA(5-) <-> acetoacetyl-CoA(4-) + H2O + acetyl-CoA(4-)  (intracellular)
   Genes: SGGBAA2069_c12500

2. 1-Deoxy-D-xylulose-5-phosphate pyruvate-lyase (carboxylating), EC 2.2.1.7
   H(+) + pyruvate + D-glyceraldehyde 3-phosphate <-> CO(2) + 1-deoxy-D-xylulose 5-phosphate(2-)  (intracellular)
   Genes: SGGBAA2069_c12980

3. ATP:(R)-5-diphosphomevalonate carboxy-lyase (adding ATP; isopentenyl-diphosphate-forming), EC 4.1.1.33
   H(+) + CO(2) + ADP + Isopentenyl diphosphate + phosphate <-> ATP + (R)-Mevalonate-5-diphosphate  (intracellular)
   Genes: SGGBAA2069_c12560

4. ATP:(R)-5-phosphomevalonate phosphotransferase, EC 2.7.4.2
   (R)-Mevalonate-5-diphosphate + ADP <-> H(+) + ATP + (R)-5-phosphonatomevalonate(3-)  (intracellular)
   Genes: SGGBAA2069_c12550

5. ATP:(R)-mevalonate 5-phosphotransferase, EC 2.7.1.36
   H(+) + (R)-5-phosphonatomevalonate(3-) + ADP <-> ATP + (R)-mevalonate  (intracellular)
   Genes: SGGBAA2069_c12570

6. (R)-Mevalonate:NAD+ oxidoreductase (CoA-acetylating), EC 1.1.1.88
   2 H(+) + 2 NADH(2-) + (3S)-3-hydroxy-3-methylglutaryl-CoA(5-) <-> CoA + (R)-mevalonate + 2 NAD(+)  (intracellular)
   Genes: SGGBAA2069_c12510

7. (R)-Mevalonate:NADP+ oxidoreductase (CoA acylating), EC 1.1.1.34
   2 H(+) + (3S)-3-hydroxy-3-methylglutaryl-CoA(5-) + 2 NADPH <-> CoA + (R)-mevalonate + 2 NADP(+)  (intracellular)
   Genes: SGGBAA2069_c12510

8. ATP:4-(Cytidine 5'-diphospho)-2-C-methyl-D-erythritol 2-phosphotransferase, EC 2.7.1.148
   H(+) + 4-CDP-2-C-methyl-D-erythritol 2-phosphate + ADP <-> 4-CDP-2-C-methyl-D-erythritol(2-) + ATP  (intracellular)
   Genes: SGGBAA2069_c00970

9. Isopentenyl-diphosphate delta3-delta2-isomerase, EC 5.3.3.2
   Dimethylallyl diphosphate <-> Isopentenyl diphosphate  (intracellular)
   Genes: SGGBAA2069_c12540

10. GPPSYN-RXN, EC 2.5.1.1, 2.5.1.10, 2.5.1.29
   Dimethylallyl diphosphate + Isopentenyl diphosphate <-> Geranyl diphosphate + diphosphate(3-)  (intracellular)
   Genes: SGGBAA2069_c05720

11. Geranyl-diphosphate:isopentenyl-diphosphate geranyltrans-transferase, EC 2.5.1.1, 2.5.1.10, 2.5.1.29
   Geranyl diphosphate + Isopentenyl diphosphate <-> diphosphate(3-) + Farnesyl diphosphate  (intracellular)
   Genes: SGGBAA2069_c05720

12. (2E,6E)-farnesyl-diphosphate:isopentenyl-diphosphate cistransferase (adding 8 isopentenyl units), EC 2.5.1.31
   Farnesyl diphosphate + 8 Isopentenyl diphosphate <-> 8 diphosphate(3-) + Undecaprenyl diphosphate  (intracellular)
   Genes: SGGBAA2069_c02210

13. trans,trans-Farnesyl-diphosphate:isopentenyl-diphosphate farnesyltranstransferase, EC 2.5.1.29
   Farnesyl diphosphate + Isopentenyl diphosphate <-> diphosphate(3-) + Geranylgeranyl diphosphate  (intracellular)
   Genes: SGGBAA2069_c05720

Genes: SGGBAA2069_c12500, SGGBAA2069_c12980, SGGBAA2069_c00970, SGGBAA2069_c12570, SGGBAA2069_c12510, SGGBAA2069_c12540, SGGBAA2069_c12560, SGGBAA2069_c12550, SGGBAA2069_c05720, SGGBAA2069_c02210

Subsystem: Terpenoid backbone biosynthesis